One subsystem of OptFlux repository model iLB1027_lipid, a genome-scale metabolic model of an organism that the file does not name: 1121 reactions and 6 genes (part 6 of 10).
The model file names no subsystems; reactions are grouped by the subsystem or pathway that their identifiers have in BiGG, VMH, KEGG or MetaCyc, so a group may be only a fragment of its pathway.

reaction | equation | compartment | EC | gene rule | PMID
Phospholipid: diacylglycerol acyltransferase (14:0/20:5(5Z,8Z,11Z,14Z,17Z)/18:2(9Z,12Z)) | Phosphatidylcholine(18:0/18:2(9Z,12Z)) + 1,2-Diacyl-sn-glycerol(14:0/20:5(5Z,8Z,11Z,14Z,17Z)) → Triacylglycerol (14:0/20:5(5Z,8Z,11Z,14Z,17Z)/18:2(9Z,12Z)) + 1-18:0-2-lysophosphatidylcholine | cytoplasm | - | G_303064 | -
Phospholipid: diacylglycerol acyltransferase (16:1(9Z)/16:0/20:5(5Z,8Z,11Z,14Z,17Z)) | 1,2-Diacyl-sn-glycerol(16:1(9Z)/16:0) + Phosphatidylethanolamine(18:1(9Z)/20:5(5Z,8Z,11Z,14Z,17Z)) → 1-18:1(9Z)-2-lysophosphatidylethanolamine + Triacylglycerol (16:1(9Z)/16:0/20:5(5Z,8Z,11Z,14Z,17Z)) | cytoplasm | - | G_303064 | -
Phospholipid: diacylglycerol acyltransferase (16:1(9Z)/20:5(5Z,8Z,11Z,14Z,17Z)/18:1(9Z)) | 1,2-Diacyl-sn-glycerol(16:1(9Z)/20:5(5Z,8Z,11Z,14Z,17Z)) + Phosphatidylcholine(18:1(9Z)/18:1(9Z)) → Triacylglycerol (16:1(9Z)/20:5(5Z,8Z,11Z,14Z,17Z)/18:1(9Z)) + 1-18:1(9Z)-2-lysophosphatidylcholine | cytoplasm | - | G_303064 | -
Phospholipid: diacylglycerol acyltransferase (18:1(9Z)/20:5(5Z,8Z,11Z,14Z,17Z)/22:6(4Z,7Z,10Z,13Z,16Z,19Z)) | Phosphatidylcholine(18:1(9Z)/22:6(4Z,7Z,10Z,13Z,16Z,19Z)) + 1,2-Diacyl-sn-glycerol(18:1(9Z)/20:5(5Z,8Z,11Z,14Z,17Z)) → Triacylglycerol (18:1(9Z)/20:5(5Z,8Z,11Z,14Z,17Z)/22:6(4Z,7Z,10Z,13Z,16Z,19Z)) + 1-18:1(9Z)-2-lysophosphatidylcholine | cytoplasm | - | G_303064 | -
Phospholipid: diacylglycerol acyltransferase (20:5(5Z,8Z,11Z,14Z,17Z)/20:5(5Z,8Z,11Z,14Z,17Z)/20:4(5Z,8Z,11Z,14Z)) | 1,2-Diacyl-sn-glycerol(20:5(5Z,8Z,11Z,14Z,17Z)/20:5(5Z,8Z,11Z,14Z,17Z)) + Phosphatidylcholine(16:1(9Z)/20:4(5Z,8Z,11Z,14Z)) → Triacylglycerol (20:5(5Z,8Z,11Z,14Z,17Z)/20:5(5Z,8Z,11Z,14Z,17Z)/20:4(5Z,8Z,11Z,14Z)) + 1-16:1(9Z)-2-lysophosphatidylcholine | cytoplasm | - | G_303064 | -
Phospholipid: diacylglycerol acyltransferase (16:0/20:5(5Z,8Z,11Z,14Z,17Z)/18:2(9Z,12Z)) | 1,2-Diacyl-sn-glycerol(16:0/20:5(5Z,8Z,11Z,14Z,17Z)) + Phosphatidylcholine(16:1(9Z)/18:2(9Z,12Z)) → Triacylglycerol (16:0/20:5(5Z,8Z,11Z,14Z,17Z)/18:2(9Z,12Z)) + 1-16:1(9Z)-2-lysophosphatidylcholine | cytoplasm | - | G_303064 | -
Phospholipid: diacylglycerol acyltransferase (16:1(9Z)/14:0/16:0) | 1,2-Diacyl-sn-glycerol(16:1(9Z)/14:0) + Phosphatidylethanolamine(18:0/16:0) → Triacylglycerol (16:1(9Z)/14:0/16:0) + 1-18:0-2-lysophosphatidylethanolamine | cytoplasm | - | G_303064 | -
Phospholipid: diacylglycerol acyltransferase (22:6(4Z,7Z,10Z,13Z,16Z,19Z)/20:5(5Z,8Z,11Z,14Z,17Z)/20:4(5Z,8Z,11Z,14Z)) | Phosphatidylethanolamine(14:0/20:4(5Z,8Z,11Z,14Z)) + 1,2-Diacyl-sn-glycerol(22:6(4Z,7Z,10Z,13Z,16Z,19Z)/20:5(5Z,8Z,11Z,14Z,17Z)) → Triacylglycerol (22:6(4Z,7Z,10Z,13Z,16Z,19Z)/20:5(5Z,8Z,11Z,14Z,17Z)/20:4(5Z,8Z,11Z,14Z)) + 1-14:0-2-lysophosphatidylethanolamine | cytoplasm | - | G_303064 | -
Phospholipid: diacylglycerol acyltransferase (14:0/20:5(5Z,8Z,11Z,14Z,17Z)/22:6(4Z,7Z,10Z,13Z,16Z,19Z)) | 1,2-Diacyl-sn-glycerol(14:0/20:5(5Z,8Z,11Z,14Z,17Z)) + Phosphatidylethanolamine(14:0/22:6(4Z,7Z,10Z,13Z,16Z,19Z)) → Triacylglycerol (14:0/20:5(5Z,8Z,11Z,14Z,17Z)/22:6(4Z,7Z,10Z,13Z,16Z,19Z)) + 1-14:0-2-lysophosphatidylethanolamine | cytoplasm | - | G_303064 | -
Phospholipid: diacylglycerol acyltransferase (16:0/20:5(5Z,8Z,11Z,14Z,17Z)/16:0) | 1,2-Diacyl-sn-glycerol(16:0/20:5(5Z,8Z,11Z,14Z,17Z)) + Phosphatidylethanolamine(14:0/16:0) → 1-14:0-2-lysophosphatidylethanolamine + Triacylglycerol (16:0/20:5(5Z,8Z,11Z,14Z,17Z)/16:0) | cytoplasm | - | G_303064 | -
Phospholipid: diacylglycerol acyltransferase (16:1(9Z)/20:4(5Z,8Z,11Z,14Z)/16:0) | 1,2-Diacyl-sn-glycerol(16:1(9Z)/20:4(5Z,8Z,11Z,14Z)) + Phosphatidylethanolamine(16:1(9Z)/16:0) → 1-16:1(9Z)-2-lysophosphatidylethanolamine + Triacylglycerol (16:1(9Z)/20:4(5Z,8Z,11Z,14Z)/16:0) | cytoplasm | - | G_303064 | -
Phospholipid: diacylglycerol acyltransferase (16:1(9Z)/16:1(9Z)/18:2(9Z,12Z)) | Phosphatidylcholine(16:1(9Z)/18:2(9Z,12Z)) + 1,2-Diacyl-sn-glycerol(16:1(9Z)/16:1(9Z)) → Triacylglycerol (16:1(9Z)/16:1(9Z)/18:2(9Z,12Z)) + 1-16:1(9Z)-2-lysophosphatidylcholine | cytoplasm | - | G_303064 | -
Phospholipid: diacylglycerol acyltransferase (14:0/20:5(5Z,8Z,11Z,14Z,17Z)/16:1(9Z)) | 1,2-Diacyl-sn-glycerol(14:0/20:5(5Z,8Z,11Z,14Z,17Z)) + Phosphatidylethanolamine(20:5(5Z,8Z,11Z,14Z,17Z)/16:1(9Z)) → 1-20:5(5Z,8Z,11Z,14Z,17Z)-2-lysophosphatidylethanolamine + Triacylglycerol (14:0/20:5(5Z,8Z,11Z,14Z,17Z)/16:1(9Z)) | cytoplasm | - | G_303064 | -
Acyl-CoA: diacylglycerol acyltransferase (22:6(4Z,7Z,10Z,13Z,16Z,19Z)/20:5(5Z,8Z,11Z,14Z,17Z)/22:6(4Z,7Z,10Z,13Z,16Z,19Z)) | 1,2-Diacyl-sn-glycerol(22:6(4Z,7Z,10Z,13Z,16Z,19Z)/20:5(5Z,8Z,11Z,14Z,17Z)) + (4Z,7Z,10Z,13Z,16Z,19Z)-docosahexaenoyl-CoA → Triacylglycerol (22:6(4Z,7Z,10Z,13Z,16Z,19Z)/20:5(5Z,8Z,11Z,14Z,17Z)/22:6(4Z,7Z,10Z,13Z,16Z,19Z)) + CoA | cytoplasm | - | ((G_311361 or G_301003) or G_309221) or G_310980 | -
Acyl-CoA: diacylglycerol acyltransferase (16:1(9Z)/16:1(9Z)/18:2(9Z,12Z)) | (9Z,12Z)-octadecadienoyl-CoA + 1,2-Diacyl-sn-glycerol(16:1(9Z)/16:1(9Z)) → Triacylglycerol (16:1(9Z)/16:1(9Z)/18:2(9Z,12Z)) + CoA | cytoplasm | - | ((G_311361 or G_301003) or G_309221) or G_310980 | -
Phospholipid: diacylglycerol acyltransferase (16:1(9Z)/20:5(5Z,8Z,11Z,14Z,17Z)/22:6(4Z,7Z,10Z,13Z,16Z,19Z)) | 1,2-Diacyl-sn-glycerol(16:1(9Z)/20:5(5Z,8Z,11Z,14Z,17Z)) + Phosphatidylethanolamine(18:2(9Z,12Z)/22:6(4Z,7Z,10Z,13Z,16Z,19Z)) → Triacylglycerol (16:1(9Z)/20:5(5Z,8Z,11Z,14Z,17Z)/22:6(4Z,7Z,10Z,13Z,16Z,19Z)) + 1-18:2(9Z,12Z)-2-lysophosphatidylethanolamine | cytoplasm | - | G_303064 | -
Acyl-CoA: diacylglycerol acyltransferase (16:1(9Z)/20:5(5Z,8Z,11Z,14Z,17Z)/16:1(9Z)) | 1,2-Diacyl-sn-glycerol(16:1(9Z)/20:5(5Z,8Z,11Z,14Z,17Z)) + (9Z)-hexadecenoyl-CoA → Triacylglycerol (16:1(9Z)/20:5(5Z,8Z,11Z,14Z,17Z)/16:1(9Z)) + CoA | cytoplasm | - | ((G_311361 or G_301003) or G_309221) or G_310980 | -
Phospholipid: diacylglycerol acyltransferase (16:0/16:1(9Z)/18:3(6Z,9Z,12Z)) | 1,2-Diacyl-sn-glycerol(16:0/16:1(9Z)) + Phosphatidylcholine(20:5(5Z,8Z,11Z,14Z,17Z)/18:3(6Z,9Z,12Z)) → 1-20:5(5Z,8Z,11Z,14Z,17Z)-2-lysophosphatidylcholine + Triacylglycerol (16:0/16:1(9Z)/18:3(6Z,9Z,12Z)) | cytoplasm | - | G_303064 | -
Phospholipid: diacylglycerol acyltransferase (16:0/20:5(5Z,8Z,11Z,14Z,17Z)/16:0) | 1,2-Diacyl-sn-glycerol(16:0/20:5(5Z,8Z,11Z,14Z,17Z)) + Phosphatidylethanolamine(16:0/16:0) → 1-16:0-2-lysophosphatidylethanolamine + Triacylglycerol (16:0/20:5(5Z,8Z,11Z,14Z,17Z)/16:0) | cytoplasm | - | G_303064 | -
Phospholipid: diacylglycerol acyltransferase (14:0/16:1(9Z)/16:1(9Z)) | 1,2-Diacyl-sn-glycerol(14:0/16:1(9Z)) + Phosphatidylcholine(14:0/16:1(9Z)) → 1-14:0-2-lysophosphatidylcholine + Triacylglycerol (14:0/16:1(9Z)/16:1(9Z)) | cytoplasm | - | G_303064 | -
Phospholipid: diacylglycerol acyltransferase (14:0/20:5(5Z,8Z,11Z,14Z,17Z)/14:0) | 1,2-Diacyl-sn-glycerol(14:0/20:5(5Z,8Z,11Z,14Z,17Z)) + Phosphatidylethanolamine(22:6(4Z,7Z,10Z,13Z,16Z,19Z)/14:0) → 1-22:6(4Z,7Z,10Z,13Z,16Z,19Z)-2-lysophosphatidylethanolamine + Triacylglycerol (14:0/20:5(5Z,8Z,11Z,14Z,17Z)/14:0) | cytoplasm | - | G_303064 | -
Phospholipid: diacylglycerol acyltransferase (18:2(9Z,12Z)/20:5(5Z,8Z,11Z,14Z,17Z)/20:4(5Z,8Z,11Z,14Z)) | Phosphatidylcholine(16:0/20:4(5Z,8Z,11Z,14Z)) + 1,2-Diacyl-sn-glycerol(18:2(9Z,12Z)/20:5(5Z,8Z,11Z,14Z,17Z)) → Triacylglycerol (18:2(9Z,12Z)/20:5(5Z,8Z,11Z,14Z,17Z)/20:4(5Z,8Z,11Z,14Z)) + 1-16:0-2-lysophosphatidylcholine | cytoplasm | - | G_303064 | -
Phospholipid: diacylglycerol acyltransferase (16:1(9Z)/16:1(9Z)/16:1(9Z)) | Phosphatidylethanolamine(18:1(9Z)/16:1(9Z)) + 1,2-Diacyl-sn-glycerol(16:1(9Z)/16:1(9Z)) → 1-18:1(9Z)-2-lysophosphatidylethanolamine + Triacylglycerol (16:1(9Z)/16:1(9Z)/16:1(9Z)) | cytoplasm | - | G_303064 | -
Phospholipid: diacylglycerol acyltransferase (16:1(9Z)/16:0/18:2(9Z,12Z)) | 1,2-Diacyl-sn-glycerol(16:1(9Z)/16:0) + Phosphatidylethanolamine(14:0/18:2(9Z,12Z)) → Triacylglycerol (16:1(9Z)/16:0/18:2(9Z,12Z)) + 1-14:0-2-lysophosphatidylethanolamine | cytoplasm | - | G_303064 | -
Phospholipid: diacylglycerol acyltransferase (20:5(5Z,8Z,11Z,14Z,17Z)/20:5(5Z,8Z,11Z,14Z,17Z)/16:0) | 1,2-Diacyl-sn-glycerol(20:5(5Z,8Z,11Z,14Z,17Z)/20:5(5Z,8Z,11Z,14Z,17Z)) + Phosphatidylethanolamine(18:0/16:0) → 1-18:0-2-lysophosphatidylethanolamine + Triacylglycerol (20:5(5Z,8Z,11Z,14Z,17Z)/20:5(5Z,8Z,11Z,14Z,17Z)/16:0) | cytoplasm | - | G_303064 | -
Phospholipid: diacylglycerol acyltransferase (16:1(9Z)/20:4(5Z,8Z,11Z,14Z)/16:0) | 1,2-Diacyl-sn-glycerol(16:1(9Z)/20:4(5Z,8Z,11Z,14Z)) + Phosphatidylcholine(18:0/16:0) → Triacylglycerol (16:1(9Z)/20:4(5Z,8Z,11Z,14Z)/16:0) + 1-18:0-2-lysophosphatidylcholine | cytoplasm | - | G_303064 | -
Phospholipid: diacylglycerol acyltransferase (16:1(9Z)/20:4(5Z,8Z,11Z,14Z)/16:1(9Z)) | 1,2-Diacyl-sn-glycerol(16:1(9Z)/20:4(5Z,8Z,11Z,14Z)) + Phosphatidylethanolamine(20:5(5Z,8Z,11Z,14Z,17Z)/16:1(9Z)) → 1-20:5(5Z,8Z,11Z,14Z,17Z)-2-lysophosphatidylethanolamine + Triacylglycerol (16:1(9Z)/20:4(5Z,8Z,11Z,14Z)/16:1(9Z)) | cytoplasm | - | G_303064 | -
Acyl-CoA: diacylglycerol acyltransferase (16:0/20:4(5Z,8Z,11Z,14Z)/16:0) | Palmitoyl-CoA (C16:0) + 1,2-Diacyl-sn-glycerol(16:0/20:4(5Z,8Z,11Z,14Z)) → CoA + Triacylglycerol (16:0/20:4(5Z,8Z,11Z,14Z)/16:0) | cytoplasm | - | ((G_311361 or G_301003) or G_309221) or G_310980 | -
Phospholipid: diacylglycerol acyltransferase (18:2(9Z,12Z)/20:5(5Z,8Z,11Z,14Z,17Z)/20:4(5Z,8Z,11Z,14Z)) | Phosphatidylethanolamine(16:0/20:4(5Z,8Z,11Z,14Z)) + 1,2-Diacyl-sn-glycerol(18:2(9Z,12Z)/20:5(5Z,8Z,11Z,14Z,17Z)) → Triacylglycerol (18:2(9Z,12Z)/20:5(5Z,8Z,11Z,14Z,17Z)/20:4(5Z,8Z,11Z,14Z)) + 1-16:0-2-lysophosphatidylethanolamine | cytoplasm | - | G_303064 | -
Phospholipid: diacylglycerol acyltransferase (16:1(9Z)/20:5(5Z,8Z,11Z,14Z,17Z)/16:1(9Z)) | 1,2-Diacyl-sn-glycerol(16:1(9Z)/20:5(5Z,8Z,11Z,14Z,17Z)) + Phosphatidylethanolamine(16:1(9Z)/16:1(9Z)) → Triacylglycerol (16:1(9Z)/20:5(5Z,8Z,11Z,14Z,17Z)/16:1(9Z)) + 1-16:1(9Z)-2-lysophosphatidylethanolamine | cytoplasm | - | G_303064 | -
Phospholipid: diacylglycerol acyltransferase (16:1(9Z)/20:5(5Z,8Z,11Z,14Z,17Z)/18:3(6Z,9Z,12Z)) | 1,2-Diacyl-sn-glycerol(16:1(9Z)/20:5(5Z,8Z,11Z,14Z,17Z)) + Phosphatidylethanolamine(22:6(4Z,7Z,10Z,13Z,16Z,19Z)/18:3(6Z,9Z,12Z)) → 1-22:6(4Z,7Z,10Z,13Z,16Z,19Z)-2-lysophosphatidylethanolamine + Triacylglycerol (16:1(9Z)/20:5(5Z,8Z,11Z,14Z,17Z)/18:3(6Z,9Z,12Z)) | cytoplasm | - | G_303064 | -
Phospholipid: diacylglycerol acyltransferase (16:1(9Z)/20:4(5Z,8Z,11Z,14Z)/16:1(9Z)) | 1,2-Diacyl-sn-glycerol(16:1(9Z)/20:4(5Z,8Z,11Z,14Z)) + Phosphatidylethanolamine(14:0/16:1(9Z)) → 1-14:0-2-lysophosphatidylethanolamine + Triacylglycerol (16:1(9Z)/20:4(5Z,8Z,11Z,14Z)/16:1(9Z)) | cytoplasm | - | G_303064 | -
Phospholipid: diacylglycerol acyltransferase (20:5(5Z,8Z,11Z,14Z,17Z)/20:5(5Z,8Z,11Z,14Z,17Z)/18:3(6Z,9Z,12Z)) | 1,2-Diacyl-sn-glycerol(20:5(5Z,8Z,11Z,14Z,17Z)/20:5(5Z,8Z,11Z,14Z,17Z)) + Phosphatidylethanolamine(18:0/18:3(6Z,9Z,12Z)) → Triacylglycerol (20:5(5Z,8Z,11Z,14Z,17Z)/20:5(5Z,8Z,11Z,14Z,17Z)/18:3(6Z,9Z,12Z)) + 1-18:0-2-lysophosphatidylethanolamine | cytoplasm | - | G_303064 | -
Phospholipid: diacylglycerol acyltransferase (18:2(9Z,12Z)/20:5(5Z,8Z,11Z,14Z,17Z)/18:3(6Z,9Z,12Z)) | Phosphatidylcholine(18:2(9Z,12Z)/18:3(6Z,9Z,12Z)) + 1,2-Diacyl-sn-glycerol(18:2(9Z,12Z)/20:5(5Z,8Z,11Z,14Z,17Z)) → 1-18:2(9Z,12Z)-2-lysophosphatidylcholine + Triacylglycerol (18:2(9Z,12Z)/20:5(5Z,8Z,11Z,14Z,17Z)/18:3(6Z,9Z,12Z)) | cytoplasm | - | G_303064 | -
Phospholipid: diacylglycerol acyltransferase (18:2(9Z,12Z)/20:5(5Z,8Z,11Z,14Z,17Z)/18:3(6Z,9Z,12Z)) | Phosphatidylethanolamine(22:6(4Z,7Z,10Z,13Z,16Z,19Z)/18:3(6Z,9Z,12Z)) + 1,2-Diacyl-sn-glycerol(18:2(9Z,12Z)/20:5(5Z,8Z,11Z,14Z,17Z)) → 1-22:6(4Z,7Z,10Z,13Z,16Z,19Z)-2-lysophosphatidylethanolamine + Triacylglycerol (18:2(9Z,12Z)/20:5(5Z,8Z,11Z,14Z,17Z)/18:3(6Z,9Z,12Z)) | cytoplasm | - | G_303064 | -
Phospholipid: diacylglycerol acyltransferase (16:0/20:5(5Z,8Z,11Z,14Z,17Z)/20:4(5Z,8Z,11Z,14Z)) | 1,2-Diacyl-sn-glycerol(16:0/20:5(5Z,8Z,11Z,14Z,17Z)) + Phosphatidylethanolamine(20:5(5Z,8Z,11Z,14Z,17Z)/20:4(5Z,8Z,11Z,14Z)) → Triacylglycerol (16:0/20:5(5Z,8Z,11Z,14Z,17Z)/20:4(5Z,8Z,11Z,14Z)) + 1-20:5(5Z,8Z,11Z,14Z,17Z)-2-lysophosphatidylethanolamine | cytoplasm | - | G_303064 | -
Acyl-CoA: diacylglycerol acyltransferase (14:0/20:5(5Z,8Z,11Z,14Z,17Z)/14:0) | 1,2-Diacyl-sn-glycerol(14:0/20:5(5Z,8Z,11Z,14Z,17Z)) + Tetradecanoyl-CoA (C14:0) → Triacylglycerol (14:0/20:5(5Z,8Z,11Z,14Z,17Z)/14:0) + CoA | cytoplasm | - | ((G_311361 or G_301003) or G_309221) or G_310980 | -
Phospholipid: diacylglycerol acyltransferase (16:1(9Z)/14:0/18:2(9Z,12Z)) | Phosphatidylcholine(18:0/18:2(9Z,12Z)) + 1,2-Diacyl-sn-glycerol(16:1(9Z)/14:0) → Triacylglycerol (16:1(9Z)/14:0/18:2(9Z,12Z)) + 1-18:0-2-lysophosphatidylcholine | cytoplasm | - | G_303064 | -
Phospholipid: diacylglycerol acyltransferase (14:0/16:1(9Z)/16:0) | 1,2-Diacyl-sn-glycerol(14:0/16:1(9Z)) + Phosphatidylcholine(18:1(9Z)/16:0) → Triacylglycerol (14:0/16:1(9Z)/16:0) + 1-18:1(9Z)-2-lysophosphatidylcholine | cytoplasm | - | G_303064 | -
Phospholipid: diacylglycerol acyltransferase (16:0/20:5(5Z,8Z,11Z,14Z,17Z)/22:6(4Z,7Z,10Z,13Z,16Z,19Z)) | 1,2-Diacyl-sn-glycerol(16:0/20:5(5Z,8Z,11Z,14Z,17Z)) + Phosphatidylcholine(18:1(9Z)/22:6(4Z,7Z,10Z,13Z,16Z,19Z)) → Triacylglycerol (16:0/20:5(5Z,8Z,11Z,14Z,17Z)/22:6(4Z,7Z,10Z,13Z,16Z,19Z)) + 1-18:1(9Z)-2-lysophosphatidylcholine | cytoplasm | - | G_303064 | -
Phospholipid: diacylglycerol acyltransferase (16:1(9Z)/16:0/16:0) | 1,2-Diacyl-sn-glycerol(16:1(9Z)/16:0) + Phosphatidylcholine(16:0/16:0) → Triacylglycerol (16:1(9Z)/16:0/16:0) + 1-16:0-2-lysophosphatidylcholine | cytoplasm | - | G_303064 | -
Phospholipid: diacylglycerol acyltransferase (20:5(5Z,8Z,11Z,14Z,17Z)/20:5(5Z,8Z,11Z,14Z,17Z)/18:2(9Z,12Z)) | 1,2-Diacyl-sn-glycerol(20:5(5Z,8Z,11Z,14Z,17Z)/20:5(5Z,8Z,11Z,14Z,17Z)) + Phosphatidylcholine(22:6(4Z,7Z,10Z,13Z,16Z,19Z)/18:2(9Z,12Z)) → Triacylglycerol (20:5(5Z,8Z,11Z,14Z,17Z)/20:5(5Z,8Z,11Z,14Z,17Z)/18:2(9Z,12Z)) + 1-22:6(4Z,7Z,10Z,13Z,16Z,19Z)-2-lysophosphatidylcholine | cytoplasm | - | G_303064 | -
Phospholipid: diacylglycerol acyltransferase (18:2(9Z,12Z)/20:5(5Z,8Z,11Z,14Z,17Z)/18:2(9Z,12Z)) | 1,2-Diacyl-sn-glycerol(18:2(9Z,12Z)/20:5(5Z,8Z,11Z,14Z,17Z)) + Phosphatidylethanolamine(14:0/18:2(9Z,12Z)) → Triacylglycerol (18:2(9Z,12Z)/20:5(5Z,8Z,11Z,14Z,17Z)/18:2(9Z,12Z)) + 1-14:0-2-lysophosphatidylethanolamine | cytoplasm | - | G_303064 | -
Phospholipid: diacylglycerol acyltransferase (16:1(9Z)/16:0/16:0) | 1,2-Diacyl-sn-glycerol(16:1(9Z)/16:0) + Phosphatidylcholine(14:0/16:0) → Triacylglycerol (16:1(9Z)/16:0/16:0) + 1-14:0-2-lysophosphatidylcholine | cytoplasm | - | G_303064 | -
Phospholipid: diacylglycerol acyltransferase (22:6(4Z,7Z,10Z,13Z,16Z,19Z)/20:5(5Z,8Z,11Z,14Z,17Z)/22:6(4Z,7Z,10Z,13Z,16Z,19Z)) | 1,2-Diacyl-sn-glycerol(22:6(4Z,7Z,10Z,13Z,16Z,19Z)/20:5(5Z,8Z,11Z,14Z,17Z)) + Phosphatidylethanolamine(18:2(9Z,12Z)/22:6(4Z,7Z,10Z,13Z,16Z,19Z)) → 1-18:2(9Z,12Z)-2-lysophosphatidylethanolamine + Triacylglycerol (22:6(4Z,7Z,10Z,13Z,16Z,19Z)/20:5(5Z,8Z,11Z,14Z,17Z)/22:6(4Z,7Z,10Z,13Z,16Z,19Z)) | cytoplasm | - | G_303064 | -
Acyl-CoA: diacylglycerol acyltransferase (14:0/16:1(9Z)/16:0) | Palmitoyl-CoA (C16:0) + 1,2-Diacyl-sn-glycerol(14:0/16:1(9Z)) → Triacylglycerol (14:0/16:1(9Z)/16:0) + CoA | cytoplasm | - | ((G_311361 or G_301003) or G_309221) or G_310980 | -
Phospholipid: diacylglycerol acyltransferase (20:5(5Z,8Z,11Z,14Z,17Z)/20:5(5Z,8Z,11Z,14Z,17Z)/20:5(5Z,8Z,11Z,14Z,17Z)) | 1,2-Diacyl-sn-glycerol(20:5(5Z,8Z,11Z,14Z,17Z)/20:5(5Z,8Z,11Z,14Z,17Z)) + Phosphatidylcholine(18:2(9Z,12Z)/20:5(5Z,8Z,11Z,14Z,17Z)) → 1-18:2(9Z,12Z)-2-lysophosphatidylcholine + Triacylglycerol (20:5(5Z,8Z,11Z,14Z,17Z)/20:5(5Z,8Z,11Z,14Z,17Z)/20:5(5Z,8Z,11Z,14Z,17Z)) | cytoplasm | - | G_303064 | -
Phospholipid: diacylglycerol acyltransferase (20:5(5Z,8Z,11Z,14Z,17Z)/20:5(5Z,8Z,11Z,14Z,17Z)/18:3(6Z,9Z,12Z)) | 1,2-Diacyl-sn-glycerol(20:5(5Z,8Z,11Z,14Z,17Z)/20:5(5Z,8Z,11Z,14Z,17Z)) + Phosphatidylcholine(18:1(9Z)/18:3(6Z,9Z,12Z)) → Triacylglycerol (20:5(5Z,8Z,11Z,14Z,17Z)/20:5(5Z,8Z,11Z,14Z,17Z)/18:3(6Z,9Z,12Z)) + 1-18:1(9Z)-2-lysophosphatidylcholine | cytoplasm | - | G_303064 | -
Phospholipid: diacylglycerol acyltransferase (16:1(9Z)/16:1(9Z)/18:2(9Z,12Z)) | 1,2-Diacyl-sn-glycerol(16:1(9Z)/16:1(9Z)) + Phosphatidylethanolamine(14:0/18:2(9Z,12Z)) → Triacylglycerol (16:1(9Z)/16:1(9Z)/18:2(9Z,12Z)) + 1-14:0-2-lysophosphatidylethanolamine | cytoplasm | - | G_303064 | -
Phospholipid: diacylglycerol acyltransferase (16:1(9Z)/20:4(5Z,8Z,11Z,14Z)/20:4(5Z,8Z,11Z,14Z)) | 1,2-Diacyl-sn-glycerol(16:1(9Z)/20:4(5Z,8Z,11Z,14Z)) + Phosphatidylcholine(16:1(9Z)/20:4(5Z,8Z,11Z,14Z)) → Triacylglycerol (16:1(9Z)/20:4(5Z,8Z,11Z,14Z)/20:4(5Z,8Z,11Z,14Z)) + 1-16:1(9Z)-2-lysophosphatidylcholine | cytoplasm | - | G_303064 | -
Phospholipid: diacylglycerol acyltransferase (14:0/20:5(5Z,8Z,11Z,14Z,17Z)/16:0) | 1,2-Diacyl-sn-glycerol(14:0/20:5(5Z,8Z,11Z,14Z,17Z)) + Phosphatidylcholine(22:6(4Z,7Z,10Z,13Z,16Z,19Z)/16:0) → 1-22:6(4Z,7Z,10Z,13Z,16Z,19Z)-2-lysophosphatidylcholine + Triacylglycerol (14:0/20:5(5Z,8Z,11Z,14Z,17Z)/16:0) | cytoplasm | - | G_303064 | -
Phospholipid: diacylglycerol acyltransferase (16:0/20:4(5Z,8Z,11Z,14Z)/16:0) | 1,2-Diacyl-sn-glycerol(16:0/20:4(5Z,8Z,11Z,14Z)) + Phosphatidylcholine(18:0/16:0) → Triacylglycerol (16:0/20:4(5Z,8Z,11Z,14Z)/16:0) + 1-18:0-2-lysophosphatidylcholine | cytoplasm | - | G_303064 | -
Phospholipid: diacylglycerol acyltransferase (18:1(9Z)/16:0/16:0) | Phosphatidylcholine(16:0/16:0) + 1,2-Diacyl-sn-glycerol(18:1(9Z)/16:0) → Triacylglycerol (18:1(9Z)/16:0/16:0) + 1-16:0-2-lysophosphatidylcholine | cytoplasm | - | G_303064 | -
Phospholipid: diacylglycerol acyltransferase (18:1(9Z)/20:5(5Z,8Z,11Z,14Z,17Z)/20:5(5Z,8Z,11Z,14Z,17Z)) | 1,2-Diacyl-sn-glycerol(18:1(9Z)/20:5(5Z,8Z,11Z,14Z,17Z)) + Phosphatidylethanolamine(20:5(5Z,8Z,11Z,14Z,17Z)/20:5(5Z,8Z,11Z,14Z,17Z)) → 1-20:5(5Z,8Z,11Z,14Z,17Z)-2-lysophosphatidylethanolamine + Triacylglycerol (18:1(9Z)/20:5(5Z,8Z,11Z,14Z,17Z)/20:5(5Z,8Z,11Z,14Z,17Z)) | cytoplasm | - | G_303064 | -
Phospholipid: diacylglycerol acyltransferase (20:5(5Z,8Z,11Z,14Z,17Z)/20:5(5Z,8Z,11Z,14Z,17Z)/20:5(5Z,8Z,11Z,14Z,17Z)) | 1,2-Diacyl-sn-glycerol(20:5(5Z,8Z,11Z,14Z,17Z)/20:5(5Z,8Z,11Z,14Z,17Z)) + Phosphatidylethanolamine(20:5(5Z,8Z,11Z,14Z,17Z)/20:5(5Z,8Z,11Z,14Z,17Z)) → 1-20:5(5Z,8Z,11Z,14Z,17Z)-2-lysophosphatidylethanolamine + Triacylglycerol (20:5(5Z,8Z,11Z,14Z,17Z)/20:5(5Z,8Z,11Z,14Z,17Z)/20:5(5Z,8Z,11Z,14Z,17Z)) | cytoplasm | - | G_303064 | -
Phospholipid: diacylglycerol acyltransferase (16:1(9Z)/14:0/16:1(9Z)) | 1,2-Diacyl-sn-glycerol(16:1(9Z)/14:0) + Phosphatidylethanolamine(14:0/16:1(9Z)) → Triacylglycerol (16:1(9Z)/14:0/16:1(9Z)) + 1-14:0-2-lysophosphatidylethanolamine | cytoplasm | - | G_303064 | -
Phospholipid: diacylglycerol acyltransferase (16:0/16:0/16:0) | 1,2-Diacyl-sn-glycerol(16:0/16:0) + Phosphatidylethanolamine(16:1(9Z)/16:0) → Triacylglycerol (16:0/16:0/16:0) + 1-16:1(9Z)-2-lysophosphatidylethanolamine | cytoplasm | - | G_303064 | -
Phospholipid: diacylglycerol acyltransferase (16:1(9Z)/20:4(5Z,8Z,11Z,14Z)/16:1(9Z)) | 1,2-Diacyl-sn-glycerol(16:1(9Z)/20:4(5Z,8Z,11Z,14Z)) + Phosphatidylcholine(20:5(5Z,8Z,11Z,14Z,17Z)/16:1(9Z)) → 1-20:5(5Z,8Z,11Z,14Z,17Z)-2-lysophosphatidylcholine + Triacylglycerol (16:1(9Z)/20:4(5Z,8Z,11Z,14Z)/16:1(9Z)) | cytoplasm | - | G_303064 | -
Phospholipid: diacylglycerol acyltransferase (16:1(9Z)/20:5(5Z,8Z,11Z,14Z,17Z)/16:1(9Z)) | 1,2-Diacyl-sn-glycerol(16:1(9Z)/20:5(5Z,8Z,11Z,14Z,17Z)) + Phosphatidylethanolamine(14:0/16:1(9Z)) → Triacylglycerol (16:1(9Z)/20:5(5Z,8Z,11Z,14Z,17Z)/16:1(9Z)) + 1-14:0-2-lysophosphatidylethanolamine | cytoplasm | - | G_303064 | -
Phospholipid: diacylglycerol acyltransferase (18:1(9Z)/16:0/16:0) | Phosphatidylethanolamine(18:1(9Z)/16:0) + 1,2-Diacyl-sn-glycerol(18:1(9Z)/16:0) → 1-18:1(9Z)-2-lysophosphatidylethanolamine + Triacylglycerol (18:1(9Z)/16:0/16:0) | cytoplasm | - | G_303064 | -
Phospholipid: diacylglycerol acyltransferase (14:0/20:5(5Z,8Z,11Z,14Z,17Z)/18:2(9Z,12Z)) | Phosphatidylethanolamine(22:6(4Z,7Z,10Z,13Z,16Z,19Z)/18:2(9Z,12Z)) + 1,2-Diacyl-sn-glycerol(14:0/20:5(5Z,8Z,11Z,14Z,17Z)) → 1-22:6(4Z,7Z,10Z,13Z,16Z,19Z)-2-lysophosphatidylethanolamine + Triacylglycerol (14:0/20:5(5Z,8Z,11Z,14Z,17Z)/18:2(9Z,12Z)) | cytoplasm | - | G_303064 | -
Phospholipid: diacylglycerol acyltransferase (16:1(9Z)/20:5(5Z,8Z,11Z,14Z,17Z)/16:1(9Z)) | 1,2-Diacyl-sn-glycerol(16:1(9Z)/20:5(5Z,8Z,11Z,14Z,17Z)) + Phosphatidylcholine(18:2(9Z,12Z)/16:1(9Z)) → Triacylglycerol (16:1(9Z)/20:5(5Z,8Z,11Z,14Z,17Z)/16:1(9Z)) + 1-18:2(9Z,12Z)-2-lysophosphatidylcholine | cytoplasm | - | G_303064 | -
Phospholipid: diacylglycerol acyltransferase (16:0/20:5(5Z,8Z,11Z,14Z,17Z)/16:0) | 1,2-Diacyl-sn-glycerol(16:0/20:5(5Z,8Z,11Z,14Z,17Z)) + Phosphatidylethanolamine(16:1(9Z)/16:0) → 1-16:1(9Z)-2-lysophosphatidylethanolamine + Triacylglycerol (16:0/20:5(5Z,8Z,11Z,14Z,17Z)/16:0) | cytoplasm | - | G_303064 | -
Phospholipid: diacylglycerol acyltransferase (16:0/20:5(5Z,8Z,11Z,14Z,17Z)/18:3(6Z,9Z,12Z)) | 1,2-Diacyl-sn-glycerol(16:0/20:5(5Z,8Z,11Z,14Z,17Z)) + Phosphatidylcholine(20:5(5Z,8Z,11Z,14Z,17Z)/18:3(6Z,9Z,12Z)) → 1-20:5(5Z,8Z,11Z,14Z,17Z)-2-lysophosphatidylcholine + Triacylglycerol (16:0/20:5(5Z,8Z,11Z,14Z,17Z)/18:3(6Z,9Z,12Z)) | cytoplasm | - | G_303064 | -
Phospholipid: diacylglycerol acyltransferase (16:0/16:0/16:0) | Phosphatidylcholine(16:1(9Z)/16:0) + 1,2-Diacyl-sn-glycerol(16:0/16:0) → Triacylglycerol (16:0/16:0/16:0) + 1-16:1(9Z)-2-lysophosphatidylcholine | cytoplasm | - | G_303064 | -
Phospholipid: diacylglycerol acyltransferase (16:0/20:5(5Z,8Z,11Z,14Z,17Z)/18:2(9Z,12Z)) | 1,2-Diacyl-sn-glycerol(16:0/20:5(5Z,8Z,11Z,14Z,17Z)) + Phosphatidylethanolamine(22:6(4Z,7Z,10Z,13Z,16Z,19Z)/18:2(9Z,12Z)) → 1-22:6(4Z,7Z,10Z,13Z,16Z,19Z)-2-lysophosphatidylethanolamine + Triacylglycerol (16:0/20:5(5Z,8Z,11Z,14Z,17Z)/18:2(9Z,12Z)) | cytoplasm | - | G_303064 | -
Phospholipid: diacylglycerol acyltransferase (14:0/20:5(5Z,8Z,11Z,14Z,17Z)/22:6(4Z,7Z,10Z,13Z,16Z,19Z)) | Phosphatidylethanolamine(16:0/22:6(4Z,7Z,10Z,13Z,16Z,19Z)) + 1,2-Diacyl-sn-glycerol(14:0/20:5(5Z,8Z,11Z,14Z,17Z)) → 1-16:0-2-lysophosphatidylethanolamine + Triacylglycerol (14:0/20:5(5Z,8Z,11Z,14Z,17Z)/22:6(4Z,7Z,10Z,13Z,16Z,19Z)) | cytoplasm | - | G_303064 | -
Phospholipid: diacylglycerol acyltransferase (18:2(9Z,12Z)/16:0/16:1(9Z)) | Phosphatidylcholine(16:0/16:1(9Z)) + 1,2-Diacyl-sn-glycerol(18:2(9Z,12Z)/16:0) → Triacylglycerol (18:2(9Z,12Z)/16:0/16:1(9Z)) + 1-16:0-2-lysophosphatidylcholine | cytoplasm | - | G_303064 | -
Phospholipid: diacylglycerol acyltransferase (14:0/20:5(5Z,8Z,11Z,14Z,17Z)/22:6(4Z,7Z,10Z,13Z,16Z,19Z)) | Phosphatidylcholine(16:0/22:6(4Z,7Z,10Z,13Z,16Z,19Z)) + 1,2-Diacyl-sn-glycerol(14:0/20:5(5Z,8Z,11Z,14Z,17Z)) → Triacylglycerol (14:0/20:5(5Z,8Z,11Z,14Z,17Z)/22:6(4Z,7Z,10Z,13Z,16Z,19Z)) + 1-16:0-2-lysophosphatidylcholine | cytoplasm | - | G_303064 | -
Phospholipid: diacylglycerol acyltransferase (16:1(9Z)/16:1(9Z)/18:2(9Z,12Z)) | Phosphatidylcholine(18:0/18:2(9Z,12Z)) + 1,2-Diacyl-sn-glycerol(16:1(9Z)/16:1(9Z)) → Triacylglycerol (16:1(9Z)/16:1(9Z)/18:2(9Z,12Z)) + 1-18:0-2-lysophosphatidylcholine | cytoplasm | - | G_303064 | -
Phospholipid: diacylglycerol acyltransferase (16:1(9Z)/20:4(5Z,8Z,11Z,14Z)/16:0) | 1,2-Diacyl-sn-glycerol(16:1(9Z)/20:4(5Z,8Z,11Z,14Z)) + Phosphatidylethanolamine(18:0/16:0) → Triacylglycerol (16:1(9Z)/20:4(5Z,8Z,11Z,14Z)/16:0) + 1-18:0-2-lysophosphatidylethanolamine | cytoplasm | - | G_303064 | -
Phospholipid: diacylglycerol acyltransferase (18:1(9Z)/20:5(5Z,8Z,11Z,14Z,17Z)/20:5(5Z,8Z,11Z,14Z,17Z)) | Phosphatidylethanolamine(14:0/20:5(5Z,8Z,11Z,14Z,17Z)) + 1,2-Diacyl-sn-glycerol(18:1(9Z)/20:5(5Z,8Z,11Z,14Z,17Z)) → Triacylglycerol (18:1(9Z)/20:5(5Z,8Z,11Z,14Z,17Z)/20:5(5Z,8Z,11Z,14Z,17Z)) + 1-14:0-2-lysophosphatidylethanolamine | cytoplasm | - | G_303064 | -
Phospholipid: diacylglycerol acyltransferase (18:1(9Z)/20:5(5Z,8Z,11Z,14Z,17Z)/22:6(4Z,7Z,10Z,13Z,16Z,19Z)) | Phosphatidylethanolamine(16:1(9Z)/22:6(4Z,7Z,10Z,13Z,16Z,19Z)) + 1,2-Diacyl-sn-glycerol(18:1(9Z)/20:5(5Z,8Z,11Z,14Z,17Z)) → 1-16:1(9Z)-2-lysophosphatidylethanolamine + Triacylglycerol (18:1(9Z)/20:5(5Z,8Z,11Z,14Z,17Z)/22:6(4Z,7Z,10Z,13Z,16Z,19Z)) | cytoplasm | - | G_303064 | -
Phospholipid: diacylglycerol acyltransferase (18:1(9Z)/16:0/16:1(9Z)) | Phosphatidylcholine(20:5(5Z,8Z,11Z,14Z,17Z)/16:1(9Z)) + 1,2-Diacyl-sn-glycerol(18:1(9Z)/16:0) → Triacylglycerol (18:1(9Z)/16:0/16:1(9Z)) + 1-20:5(5Z,8Z,11Z,14Z,17Z)-2-lysophosphatidylcholine | cytoplasm | - | G_303064 | -
Phospholipid: diacylglycerol acyltransferase (18:1(9Z)/20:5(5Z,8Z,11Z,14Z,17Z)/22:6(4Z,7Z,10Z,13Z,16Z,19Z)) | Phosphatidylethanolamine(18:2(9Z,12Z)/22:6(4Z,7Z,10Z,13Z,16Z,19Z)) + 1,2-Diacyl-sn-glycerol(18:1(9Z)/20:5(5Z,8Z,11Z,14Z,17Z)) → 1-18:2(9Z,12Z)-2-lysophosphatidylethanolamine + Triacylglycerol (18:1(9Z)/20:5(5Z,8Z,11Z,14Z,17Z)/22:6(4Z,7Z,10Z,13Z,16Z,19Z)) | cytoplasm | - | G_303064 | -
Acyl-CoA: diacylglycerol acyltransferase (18:1(9Z)/16:0/16:1(9Z)) | (9Z)-hexadecenoyl-CoA + 1,2-Diacyl-sn-glycerol(18:1(9Z)/16:0) → Triacylglycerol (18:1(9Z)/16:0/16:1(9Z)) + CoA | cytoplasm | - | ((G_311361 or G_301003) or G_309221) or G_310980 | -
Phospholipid: diacylglycerol acyltransferase (16:1(9Z)/20:5(5Z,8Z,11Z,14Z,17Z)/18:2(9Z,12Z)) | 1,2-Diacyl-sn-glycerol(16:1(9Z)/20:5(5Z,8Z,11Z,14Z,17Z)) + Phosphatidylcholine(20:5(5Z,8Z,11Z,14Z,17Z)/18:2(9Z,12Z)) → 1-20:5(5Z,8Z,11Z,14Z,17Z)-2-lysophosphatidylcholine + Triacylglycerol (16:1(9Z)/20:5(5Z,8Z,11Z,14Z,17Z)/18:2(9Z,12Z)) | cytoplasm | - | G_303064 | -
Phospholipid: diacylglycerol acyltransferase (20:5(5Z,8Z,11Z,14Z,17Z)/20:5(5Z,8Z,11Z,14Z,17Z)/20:5(5Z,8Z,11Z,14Z,17Z)) | 1,2-Diacyl-sn-glycerol(20:5(5Z,8Z,11Z,14Z,17Z)/20:5(5Z,8Z,11Z,14Z,17Z)) + Phosphatidylethanolamine(16:1(9Z)/20:5(5Z,8Z,11Z,14Z,17Z)) → Triacylglycerol (20:5(5Z,8Z,11Z,14Z,17Z)/20:5(5Z,8Z,11Z,14Z,17Z)/20:5(5Z,8Z,11Z,14Z,17Z)) + 1-16:1(9Z)-2-lysophosphatidylethanolamine | cytoplasm | - | G_303064 | -
Phospholipid: diacylglycerol acyltransferase (14:0/20:4(5Z,8Z,11Z,14Z)/16:1(9Z)) | 1,2-Diacyl-sn-glycerol(14:0/20:4(5Z,8Z,11Z,14Z)) + Phosphatidylethanolamine(18:0/16:1(9Z)) → Triacylglycerol (14:0/20:4(5Z,8Z,11Z,14Z)/16:1(9Z)) + 1-18:0-2-lysophosphatidylethanolamine | cytoplasm | - | G_303064 | -
Phospholipid: diacylglycerol acyltransferase (16:1(9Z)/20:5(5Z,8Z,11Z,14Z,17Z)/22:6(4Z,7Z,10Z,13Z,16Z,19Z)) | 1,2-Diacyl-sn-glycerol(16:1(9Z)/20:5(5Z,8Z,11Z,14Z,17Z)) + Phosphatidylcholine(18:1(9Z)/22:6(4Z,7Z,10Z,13Z,16Z,19Z)) → Triacylglycerol (16:1(9Z)/20:5(5Z,8Z,11Z,14Z,17Z)/22:6(4Z,7Z,10Z,13Z,16Z,19Z)) + 1-18:1(9Z)-2-lysophosphatidylcholine | cytoplasm | - | G_303064 | -
Phospholipid: diacylglycerol acyltransferase (14:0/14:0/16:1(9Z)) | Phosphatidylethanolamine(16:1(9Z)/16:1(9Z)) + 1,2-Diacyl-sn-glycerol(14:0/14:0) → Triacylglycerol (14:0/14:0/16:1(9Z)) + 1-16:1(9Z)-2-lysophosphatidylethanolamine | cytoplasm | - | G_303064 | -
Phospholipid: diacylglycerol acyltransferase (16:1(9Z)/20:5(5Z,8Z,11Z,14Z,17Z)/20:4(5Z,8Z,11Z,14Z)) | 1,2-Diacyl-sn-glycerol(16:1(9Z)/20:5(5Z,8Z,11Z,14Z,17Z)) + Phosphatidylethanolamine(20:5(5Z,8Z,11Z,14Z,17Z)/20:4(5Z,8Z,11Z,14Z)) → 1-20:5(5Z,8Z,11Z,14Z,17Z)-2-lysophosphatidylethanolamine + Triacylglycerol (16:1(9Z)/20:5(5Z,8Z,11Z,14Z,17Z)/20:4(5Z,8Z,11Z,14Z)) | cytoplasm | - | G_303064 | -
Phospholipid: diacylglycerol acyltransferase (18:1(9Z)/16:1(9Z)/18:1(9Z)) | 1,2-Diacyl-sn-glycerol(18:1(9Z)/16:1(9Z)) + Phosphatidylcholine(18:1(9Z)/18:1(9Z)) → Triacylglycerol (18:1(9Z)/16:1(9Z)/18:1(9Z)) + 1-18:1(9Z)-2-lysophosphatidylcholine | cytoplasm | - | G_303064 | -
Phospholipid: diacylglycerol acyltransferase (16:1(9Z)/20:4(5Z,8Z,11Z,14Z)/20:4(5Z,8Z,11Z,14Z)) | 1,2-Diacyl-sn-glycerol(16:1(9Z)/20:4(5Z,8Z,11Z,14Z)) + Phosphatidylethanolamine(20:5(5Z,8Z,11Z,14Z,17Z)/20:4(5Z,8Z,11Z,14Z)) → 1-20:5(5Z,8Z,11Z,14Z,17Z)-2-lysophosphatidylethanolamine + Triacylglycerol (16:1(9Z)/20:4(5Z,8Z,11Z,14Z)/20:4(5Z,8Z,11Z,14Z)) | cytoplasm | - | G_303064 | -
Phospholipid: diacylglycerol acyltransferase (16:0/20:5(5Z,8Z,11Z,14Z,17Z)/18:3(6Z,9Z,12Z)) | Phosphatidylethanolamine(14:0/18:3(6Z,9Z,12Z)) + 1,2-Diacyl-sn-glycerol(16:0/20:5(5Z,8Z,11Z,14Z,17Z)) → Triacylglycerol (16:0/20:5(5Z,8Z,11Z,14Z,17Z)/18:3(6Z,9Z,12Z)) + 1-14:0-2-lysophosphatidylethanolamine | cytoplasm | - | G_303064 | -
Phospholipid: diacylglycerol acyltransferase (16:1(9Z)/20:5(5Z,8Z,11Z,14Z,17Z)/18:1(9Z)) | 1,2-Diacyl-sn-glycerol(16:1(9Z)/20:5(5Z,8Z,11Z,14Z,17Z)) + Phosphatidylcholine(20:5(5Z,8Z,11Z,14Z,17Z)/18:1(9Z)) → Triacylglycerol (16:1(9Z)/20:5(5Z,8Z,11Z,14Z,17Z)/18:1(9Z)) + 1-20:5(5Z,8Z,11Z,14Z,17Z)-2-lysophosphatidylcholine | cytoplasm | - | G_303064 | -
Phospholipid: diacylglycerol acyltransferase (16:0/20:5(5Z,8Z,11Z,14Z,17Z)/18:2(9Z,12Z)) | 1,2-Diacyl-sn-glycerol(16:0/20:5(5Z,8Z,11Z,14Z,17Z)) + Phosphatidylethanolamine(14:0/18:2(9Z,12Z)) → Triacylglycerol (16:0/20:5(5Z,8Z,11Z,14Z,17Z)/18:2(9Z,12Z)) + 1-14:0-2-lysophosphatidylethanolamine | cytoplasm | - | G_303064 | -
Phospholipid: diacylglycerol acyltransferase (16:0/16:0/18:3(6Z,9Z,12Z)) | 1,2-Diacyl-sn-glycerol(16:0/16:0) + Phosphatidylcholine(22:6(4Z,7Z,10Z,13Z,16Z,19Z)/18:3(6Z,9Z,12Z)) → 1-22:6(4Z,7Z,10Z,13Z,16Z,19Z)-2-lysophosphatidylcholine + Triacylglycerol (16:0/16:0/18:3(6Z,9Z,12Z)) | cytoplasm | - | G_303064 | -
Phospholipid: diacylglycerol acyltransferase (20:5(5Z,8Z,11Z,14Z,17Z)/20:5(5Z,8Z,11Z,14Z,17Z)/20:4(5Z,8Z,11Z,14Z)) | 1,2-Diacyl-sn-glycerol(20:5(5Z,8Z,11Z,14Z,17Z)/20:5(5Z,8Z,11Z,14Z,17Z)) + Phosphatidylethanolamine(16:1(9Z)/20:4(5Z,8Z,11Z,14Z)) → Triacylglycerol (20:5(5Z,8Z,11Z,14Z,17Z)/20:5(5Z,8Z,11Z,14Z,17Z)/20:4(5Z,8Z,11Z,14Z)) + 1-16:1(9Z)-2-lysophosphatidylethanolamine | cytoplasm | - | G_303064 | -
Phospholipid: diacylglycerol acyltransferase (16:0/16:0/18:2(9Z,12Z)) | Phosphatidylethanolamine(18:1(9Z)/18:2(9Z,12Z)) + 1,2-Diacyl-sn-glycerol(16:0/16:0) → 1-18:1(9Z)-2-lysophosphatidylethanolamine + Triacylglycerol (16:0/16:0/18:2(9Z,12Z)) | cytoplasm | - | G_303064 | -
Phospholipid: diacylglycerol acyltransferase (14:0/20:5(5Z,8Z,11Z,14Z,17Z)/20:5(5Z,8Z,11Z,14Z,17Z)) | 1,2-Diacyl-sn-glycerol(14:0/20:5(5Z,8Z,11Z,14Z,17Z)) + Phosphatidylcholine(16:0/20:5(5Z,8Z,11Z,14Z,17Z)) → Triacylglycerol (14:0/20:5(5Z,8Z,11Z,14Z,17Z)/20:5(5Z,8Z,11Z,14Z,17Z)) + 1-16:0-2-lysophosphatidylcholine | cytoplasm | - | G_303064 | -
Phospholipid: diacylglycerol acyltransferase (16:1(9Z)/16:0/18:2(9Z,12Z)) | 1,2-Diacyl-sn-glycerol(16:1(9Z)/16:0) + Phosphatidylcholine(20:5(5Z,8Z,11Z,14Z,17Z)/18:2(9Z,12Z)) → Triacylglycerol (16:1(9Z)/16:0/18:2(9Z,12Z)) + 1-20:5(5Z,8Z,11Z,14Z,17Z)-2-lysophosphatidylcholine | cytoplasm | - | G_303064 | -
Phospholipid: diacylglycerol acyltransferase (16:0/20:5(5Z,8Z,11Z,14Z,17Z)/18:3(6Z,9Z,12Z)) | 1,2-Diacyl-sn-glycerol(16:0/20:5(5Z,8Z,11Z,14Z,17Z)) + Phosphatidylcholine(14:0/18:3(6Z,9Z,12Z)) → 1-14:0-2-lysophosphatidylcholine + Triacylglycerol (16:0/20:5(5Z,8Z,11Z,14Z,17Z)/18:3(6Z,9Z,12Z)) | cytoplasm | - | G_303064 | -
Phospholipid: diacylglycerol acyltransferase (16:0/20:4(5Z,8Z,11Z,14Z)/16:0) | Phosphatidylethanolamine(16:0/16:0) + 1,2-Diacyl-sn-glycerol(16:0/20:4(5Z,8Z,11Z,14Z)) → 1-16:0-2-lysophosphatidylethanolamine + Triacylglycerol (16:0/20:4(5Z,8Z,11Z,14Z)/16:0) | cytoplasm | - | G_303064 | -
Phospholipid: diacylglycerol acyltransferase (16:1(9Z)/14:0/18:3(6Z,9Z,12Z)) | 1,2-Diacyl-sn-glycerol(16:1(9Z)/14:0) + Phosphatidylethanolamine(20:5(5Z,8Z,11Z,14Z,17Z)/18:3(6Z,9Z,12Z)) → Triacylglycerol (16:1(9Z)/14:0/18:3(6Z,9Z,12Z)) + 1-20:5(5Z,8Z,11Z,14Z,17Z)-2-lysophosphatidylethanolamine | cytoplasm | - | G_303064 | -
Phospholipid: diacylglycerol acyltransferase (16:0/16:1(9Z)/16:0) | 1,2-Diacyl-sn-glycerol(16:0/16:1(9Z)) + Phosphatidylethanolamine(16:1(9Z)/16:0) → Triacylglycerol (16:0/16:1(9Z)/16:0) + 1-16:1(9Z)-2-lysophosphatidylethanolamine | cytoplasm | - | G_303064 | -
Phospholipid: diacylglycerol acyltransferase (14:0/20:5(5Z,8Z,11Z,14Z,17Z)/18:3(6Z,9Z,12Z)) | 1,2-Diacyl-sn-glycerol(14:0/20:5(5Z,8Z,11Z,14Z,17Z)) + Phosphatidylcholine(18:0/18:3(6Z,9Z,12Z)) → Triacylglycerol (14:0/20:5(5Z,8Z,11Z,14Z,17Z)/18:3(6Z,9Z,12Z)) + 1-18:0-2-lysophosphatidylcholine | cytoplasm | - | G_303064 | -
Phospholipid: diacylglycerol acyltransferase (16:1(9Z)/16:1(9Z)/18:2(9Z,12Z)) | Phosphatidylethanolamine(22:6(4Z,7Z,10Z,13Z,16Z,19Z)/18:2(9Z,12Z)) + 1,2-Diacyl-sn-glycerol(16:1(9Z)/16:1(9Z)) → 1-22:6(4Z,7Z,10Z,13Z,16Z,19Z)-2-lysophosphatidylethanolamine + Triacylglycerol (16:1(9Z)/16:1(9Z)/18:2(9Z,12Z)) | cytoplasm | - | G_303064 | -
Phospholipid: diacylglycerol acyltransferase (14:0/20:5(5Z,8Z,11Z,14Z,17Z)/20:4(5Z,8Z,11Z,14Z)) | 1,2-Diacyl-sn-glycerol(14:0/20:5(5Z,8Z,11Z,14Z,17Z)) + Phosphatidylcholine(18:1(9Z)/20:4(5Z,8Z,11Z,14Z)) → Triacylglycerol (14:0/20:5(5Z,8Z,11Z,14Z,17Z)/20:4(5Z,8Z,11Z,14Z)) + 1-18:1(9Z)-2-lysophosphatidylcholine | cytoplasm | - | G_303064 | -
Phospholipid: diacylglycerol acyltransferase (16:1(9Z)/20:5(5Z,8Z,11Z,14Z,17Z)/16:0) | 1,2-Diacyl-sn-glycerol(16:1(9Z)/20:5(5Z,8Z,11Z,14Z,17Z)) + Phosphatidylethanolamine(22:6(4Z,7Z,10Z,13Z,16Z,19Z)/16:0) → 1-22:6(4Z,7Z,10Z,13Z,16Z,19Z)-2-lysophosphatidylethanolamine + Triacylglycerol (16:1(9Z)/20:5(5Z,8Z,11Z,14Z,17Z)/16:0) | cytoplasm | - | G_303064 | -
Phospholipid: diacylglycerol acyltransferase (16:1(9Z)/20:5(5Z,8Z,11Z,14Z,17Z)/18:1(9Z)) | 1,2-Diacyl-sn-glycerol(16:1(9Z)/20:5(5Z,8Z,11Z,14Z,17Z)) + Phosphatidylethanolamine(16:1(9Z)/18:1(9Z)) → Triacylglycerol (16:1(9Z)/20:5(5Z,8Z,11Z,14Z,17Z)/18:1(9Z)) + 1-16:1(9Z)-2-lysophosphatidylethanolamine | cytoplasm | - | G_303064 | -
Phospholipid: diacylglycerol acyltransferase (16:1(9Z)/20:5(5Z,8Z,11Z,14Z,17Z)/18:2(9Z,12Z)) | 1,2-Diacyl-sn-glycerol(16:1(9Z)/20:5(5Z,8Z,11Z,14Z,17Z)) + Phosphatidylethanolamine(20:5(5Z,8Z,11Z,14Z,17Z)/18:2(9Z,12Z)) → 1-20:5(5Z,8Z,11Z,14Z,17Z)-2-lysophosphatidylethanolamine + Triacylglycerol (16:1(9Z)/20:5(5Z,8Z,11Z,14Z,17Z)/18:2(9Z,12Z)) | cytoplasm | - | G_303064 | -
Phospholipid: diacylglycerol acyltransferase (18:1(9Z)/16:0/16:1(9Z)) | 1,2-Diacyl-sn-glycerol(18:1(9Z)/16:0) + Phosphatidylethanolamine(22:6(4Z,7Z,10Z,13Z,16Z,19Z)/16:1(9Z)) → Triacylglycerol (18:1(9Z)/16:0/16:1(9Z)) + 1-22:6(4Z,7Z,10Z,13Z,16Z,19Z)-2-lysophosphatidylethanolamine | cytoplasm | - | G_303064 | -
Phospholipid: diacylglycerol acyltransferase (16:1(9Z)/16:0/20:5(5Z,8Z,11Z,14Z,17Z)) | 1,2-Diacyl-sn-glycerol(16:1(9Z)/16:0) + Phosphatidylcholine(18:0/20:5(5Z,8Z,11Z,14Z,17Z)) → Triacylglycerol (16:1(9Z)/16:0/20:5(5Z,8Z,11Z,14Z,17Z)) + 1-18:0-2-lysophosphatidylcholine | cytoplasm | - | G_303064 | -
Phospholipid: diacylglycerol acyltransferase (14:0/16:1(9Z)/16:1(9Z)) | 1,2-Diacyl-sn-glycerol(14:0/16:1(9Z)) + Phosphatidylethanolamine(16:1(9Z)/16:1(9Z)) → 1-16:1(9Z)-2-lysophosphatidylethanolamine + Triacylglycerol (14:0/16:1(9Z)/16:1(9Z)) | cytoplasm | - | G_303064 | -
Phospholipid: diacylglycerol acyltransferase (16:0/16:1(9Z)/16:1(9Z)) | 1,2-Diacyl-sn-glycerol(16:0/16:1(9Z)) + Phosphatidylcholine(16:1(9Z)/16:1(9Z)) → Triacylglycerol (16:0/16:1(9Z)/16:1(9Z)) + 1-16:1(9Z)-2-lysophosphatidylcholine | cytoplasm | - | G_303064 | -
Phospholipid: diacylglycerol acyltransferase (16:0/16:1(9Z)/16:1(9Z)) | 1,2-Diacyl-sn-glycerol(16:0/16:1(9Z)) + Phosphatidylethanolamine(20:5(5Z,8Z,11Z,14Z,17Z)/16:1(9Z)) → 1-20:5(5Z,8Z,11Z,14Z,17Z)-2-lysophosphatidylethanolamine + Triacylglycerol (16:0/16:1(9Z)/16:1(9Z)) | cytoplasm | - | G_303064 | -
Phospholipid: diacylglycerol acyltransferase (14:0/20:5(5Z,8Z,11Z,14Z,17Z)/14:0) | 1,2-Diacyl-sn-glycerol(14:0/20:5(5Z,8Z,11Z,14Z,17Z)) + Phosphatidylcholine(14:0/14:0) → 1-14:0-2-lysophosphatidylcholine + Triacylglycerol (14:0/20:5(5Z,8Z,11Z,14Z,17Z)/14:0) | cytoplasm | - | G_303064 | -
Acyl-CoA: diacylglycerol acyltransferase (16:1(9Z)/14:0/16:0) | Palmitoyl-CoA (C16:0) + 1,2-Diacyl-sn-glycerol(16:1(9Z)/14:0) → Triacylglycerol (16:1(9Z)/14:0/16:0) + CoA | cytoplasm | - | ((G_311361 or G_301003) or G_309221) or G_310980 | -
Phospholipid: diacylglycerol acyltransferase (16:0/16:1(9Z)/18:3(6Z,9Z,12Z)) | 1,2-Diacyl-sn-glycerol(16:0/16:1(9Z)) + Phosphatidylethanolamine(20:5(5Z,8Z,11Z,14Z,17Z)/18:3(6Z,9Z,12Z)) → 1-20:5(5Z,8Z,11Z,14Z,17Z)-2-lysophosphatidylethanolamine + Triacylglycerol (16:0/16:1(9Z)/18:3(6Z,9Z,12Z)) | cytoplasm | - | G_303064 | -
Phospholipid: diacylglycerol acyltransferase (16:0/20:5(5Z,8Z,11Z,14Z,17Z)/16:0) | 1,2-Diacyl-sn-glycerol(16:0/20:5(5Z,8Z,11Z,14Z,17Z)) + Phosphatidylcholine(16:1(9Z)/16:0) → Triacylglycerol (16:0/20:5(5Z,8Z,11Z,14Z,17Z)/16:0) + 1-16:1(9Z)-2-lysophosphatidylcholine | cytoplasm | - | G_303064 | -
Phospholipid: diacylglycerol acyltransferase (16:0/16:0/18:3(6Z,9Z,12Z)) | 1,2-Diacyl-sn-glycerol(16:0/16:0) + Phosphatidylethanolamine(18:0/18:3(6Z,9Z,12Z)) → Triacylglycerol (16:0/16:0/18:3(6Z,9Z,12Z)) + 1-18:0-2-lysophosphatidylethanolamine | cytoplasm | - | G_303064 | -

Subsystem: Triacylglycerol biosynthesis